One subsystem of AGORA2 Staphylococcus aureus M0367, a genome-scale metabolic model of Staphylococcus aureus M0367, version 2.01: 23 reactions and 14 genes.

reaction | equation | compartment | EC | gene rule | PMID
Carbamoyl-Phosphate Synthase (Glutamine-Hydrolysing) | 2 ATP + L-glutamine + H2O + Bicarbonate => 2 ADP + Carbamoyl phosphate + L-glutamate + 2 H+ + phosphate | cytosol | 6.3.5.5 | 1158526.3.1987_4.peg or 1158526.3.1988_1.peg | -
aspartate carbamoyltransferase | L-aspartate + Carbamoyl phosphate => N-Carbamoyl-L-aspartate + H+ + phosphate | cytosol | 2.1.3.2 | 1158526.3.1985_5.peg | -
Dihydroorotase | (S)-dihydroorotate + H2O <=> N-Carbamoyl-L-aspartate + H+ | cytosol | 3.5.2.3 | 1158526.3.1986_6.peg | -
CTP Synthase (Glutamine) | ATP + L-glutamine + H2O + UTP => ADP + CTP + L-glutamate + 2 H+ + phosphate | cytosol | 6.3.4.2 | 1158526.3.266_19.peg | -
dihydoorotic acid dehydrogenase (quinone8) | (S)-dihydroorotate + Ubiquinone-8 => Orotate + Ubiquinol-8 | cytosol | 1.3.5.2 | 1158526.3.721_12.peg | -
Orotidine-5-phosphate pyrophosphate phosphoribosyltransferase | Orotate + 5-Phospho-alpha-D-ribose 1-diphosphate => Orotidine 5-phosphate + Diphosphate | cytosol | 2.4.2.10 | 1158526.3.1990_13.peg | -
Orotidine-5-Phosphate Decarboxylase | H+ + Orotidine 5-phosphate => CO2 + UMP | cytosol | 4.1.1.23 | 1158526.3.1989_14.peg | -
dihydroorotic acid (menaquinone-8) | (S)-dihydroorotate + Menaquinone 8 => Menaquinol 8 + Orotate | cytosol | 1.3.5.2 | 1158526.3.721_12.peg | -
Uridine Kinase (ATP:Uridine) | ATP + Uridine => ADP + H+ + UMP | cytosol | 2.7.1.213, 2.7.1.48 | UI1_RS16325 | -
cytidine kinase (dCTP:Cytidine) | Cytidine + dCTP => CMP + dCDP + H+ | cytosol | 2.7.1.48 | UI1_RS16325 | -
cytidine kinase (dUTP:Cytidine) | Cytidine + dUTP => CMP + dUDP + H+ | cytosol | 2.7.1.48 | UI1_RS16325 | -
cytidine kinase (dATP:Cytidine) | Cytidine + dATP => CMP + dADP + H+ | cytosol | 2.7.1.48 | UI1_RS16325 | -
cytidine kinase (dGTP:Cytidine) | Cytidine + dGTP => CMP + dGDP + H+ | cytosol | 2.7.1.48 | UI1_RS16325 | -
cytidine kinase (dTTP:Cytidine) | Cytidine + dTTP => CMP + dTDP + H+ | cytosol | 2.7.1.48 | UI1_RS16325 | -
uridine kinase (GTP:Uridine) | GTP + Uridine => GDP + H+ + UMP | cytosol | 2.7.1.48 | UI1_RS16325 | -
uridine kinase (ITP:Uridine) | ITP(3-) + Uridine => H+ + IDP(3-) + UMP | cytosol | 2.7.1.48 | UI1_RS16325 | -
uridine kinase (UTP:Uridine) | Uridine + UTP => H+ + UDP + UMP | cytosol | 2.7.1.48 | UI1_RS16325 | -
uridine kinase (dCTP:Uridine) | dCTP + Uridine => dCDP + H+ + UMP | cytosol | 2.7.1.48 | UI1_RS16325 | -
uridine kinase (dUTP:Uridine) | dUTP + Uridine => dUDP + H+ + UMP | cytosol | 2.7.1.48 | UI1_RS16325 | -
uridine kinase (dATP:Uridine) | dATP + Uridine => dADP + H+ + UMP | cytosol | 2.7.1.48 | UI1_RS16325 | -
uridine kinase (dGTP:Uridine) | dGTP + Uridine => dGDP + H+ + UMP | cytosol | 2.7.1.48 | UI1_RS16325 | -
uridine kinase (dTTP:Uridine) | dTTP + Uridine => dTDP + H+ + UMP | cytosol | 2.7.1.48 | UI1_RS16325 | -
yUMP synthetase | alpha-D-Ribose 5-phosphate + uracil <=> H2O + Pseudouridine 5-phosphate | cytosol | 4.2.1.70 | (UI1_RS05870 and UI1_RS14330) or (UI1_RS15745 and UI1_RS17005 and unknown genes and UI1_RS13960) | -

Genes: 1158526.3.1985_5.peg, 1158526.3.1987_4.peg, 1158526.3.1988_1.peg, 1158526.3.266_19.peg, 1158526.3.721_12.peg, 1158526.3.1986_6.peg, 1158526.3.1989_14.peg, 1158526.3.1990_13.peg, UI1_RS16325, UI1_RS05870, UI1_RS14330, UI1_RS15745, UI1_RS17005, UI1_RS13960

Subsystem: Pyrimidine synthesis